Amino Acid Metabolism in an organism or community that the file does not name
Subsystem of SRR9220458.asm1 (Gibbons-Lab/2021_microbiome_course_data), a genome-scale metabolic model of an organism or community that the file does not name. It holds 39 reactions and 26 genes.
The model file names no subsystems; reactions are grouped by the subsystem or pathway that their identifiers have in BiGG, VMH, KEGG or MetaCyc, so a group may be only a fragment of its pathway.

1. 2-Acetolactate methylmutase
   (S)-2-Acetolactate → 2-Oxo-3-hydroxyisovalerate  (cytosol)
   Genes: k141_419_18

2. (R)-2,3-Dihydroxy-3-methylbutanoate:NADP+ oxidoreductase
   (R)-2,3-Dihydroxy-3-methylbutanoate + NADP+ ⇌ 2-Oxo-3-hydroxyisovalerate + H+ + NADPH  (cytosol)
   Genes: k141_419_18

3. 2 methylbutanal dehydrogenase acid forming
   2 methylbutyraldehyde + H2O + NAD+ ⇌ 2 methyl butanoic acid + 2 H+ + NADH  (cytosol)

4. Acetolactate synthase, EC 2.2.1.6
   (S)-2-Acetolactate + Thiamine diphosphate ⇌ Hydroxy ethyl Thiamin diphosphate + Pyruvate  (cytosol)
   Genes: k141_185_12

5. O3-Acetyl-L-serine acetate-lyase (adding hydrogen sulfide)
   O-Acetyl-L-serine + Reduced thioredoxin + Thiosulfate → Acetate + L-Cysteine + Sulfite + Oxidized thioredoxin + H+  (cytosol)
   Genes: k141_183_4

6. Aspartate transaminase
   2-Oxoglutarate + L-Cysteine → L-Glutamate + Mercaptopyruvate  (cytosol)
   Genes: k141_303_16

7. Ornithine transacetylase, EC 2.3.1.35
   N2-Acetyl-L-ornithine + L-Glutamate ⇌ N-Acetyl-L-glutamate + Ornithine  (cytosol)
   Genes: k141_275_8

8. Acetylglutamate kinase
   N-Acetyl-L-glutamate + ATP → N-Acetyl-L-glutamyl 5-phosphate + ADP  (cytosol)
   Genes: k141_275_9

9. Ornithine carbamoyltransferase
   Carbamoyl phosphate + Ornithine ⇌ L-Citrulline + H+ + Phosphate  (cytosol)
   Genes: k141_163_28

10. Argininosuccinate synthase, reversible
   L-Aspartate + ATP + L-Citrulline → AMP + N(omega)-(L-Arginino)succinate + Diphosphate + H+  (cytosol)
   Genes: k141_275_6

11. Aminopeptidase
   H2O + Proline-histidine-glutamine tripeptide → L-Glutamate + L-Histidine + L-Proline  (cytosol)

12. Proline oxidase (L-proline, NADP), EC 1.5.1.2
   NADP+ + L-Proline → 1-Pyrroline-5-carboxylate + 2 H+ + NADPH  (cytosol)
   Genes: k141_444_12

13. Aminopeptidase
   H2O + Serine-glutamine-glycine tripeptide → L-Glutamate + Glycine + L-Serine  (cytosol)

14. Carbamoyl-phosphate synthase (glutamine-hydrolysing)
   2 ATP + L-Glutamine + H2O + Bicarbonate → 2 ADP + Carbamoyl phosphate + L-Glutamate + 2 H+ + Phosphate  (cytosol)
   Genes: k141_161_8 and k141_161_9

15. Carboxyspermidine dehydrogenase, EC 1.5.1.43
   L-Aspartate 4-semialdehyde + H+ + NADPH + Putrescine → Carboxyspermidine + H2O + NADP+  (cytosol)
   Genes: k141_400_10

16. Carboxynorspermidine decarboxylase, EC 4.1.1.96
   Carboxyspermidine + H+ → CO2 + Spermidine  (cytosol)
   Genes: k141_400_9

17. Cystathionine gamma-lyase
   O-Acetyl-L-serine + L-Homocysteine → Acetate + L-Cystathionine + H+  (cytosol)
   Genes: k141_335_18

18. 3-dehydroquinate synthase
   2-Dehydro-3-deoxy-D-arabino-heptonate 7-phosphate → 3-Dehydroquinate + Phosphate  (cytosol)
   Genes: k141_240_1

19. 3-isopropylmalate dehydrogenase
   3-Carboxy-2-hydroxy-4-methylpentanoate + NAD+ → (2S)-2-isopropyl-3-oxosuccinate + H+ + NADH  (cytosol)
   Genes: k141_185_10

20. (2S)-2-isopropyl-3-oxosuccinate decarboxylation (spontaneous)
   (2S)-2-isopropyl-3-oxosuccinate + H+ → 4-Methyl-2-oxopentanoate + CO2  (cytosol)

21. L-Aspartate 2-oxoglutarate aminotransferase
   L-Arogenate + Oxaloacetate ⇌ L-Aspartate + Prephenate + H+  (cytosol)
   Genes: k141_445_20

22. LL-diaminopimelate aminotransferase, EC 2.6.1.83
   LL-2,6-Diaminoheptanedioate + 2-Oxoglutarate → L-Glutamate + H2O + H+ + 2,3,4,5-Tetrahydrodipicolinate  (cytosol)
   Genes: k141_169_1

23. L-Histidinol NAD oxidoreductase
   L-Histidinol + NAD+ → H+ + L-Histidinal + NADH  (cytosol)
   Genes: k141_385_3

24. L-Histidinal NAD oxidoreductase
   H2O + L-Histidinal + NAD+ → 2 H+ + L-Histidine + NADH  (cytosol)
   Genes: k141_385_3

25. Phosphoribosyl-ATP pyrophosphatase
   H2O + 1-(5-Phosphoribosyl)-ATP → Diphosphate + 1-(5-Phosphoribosyl)-AMP + H+  (cytosol)
   Genes: k141_385_5

26. 2 oxobutanoyl coa phosphotransacetylation
   2-Methylbutanoyl-CoA + Phosphate → 2 methylbutanoyl p + CoA  (cytosol)
   Genes: k141_178_9

27. 2 methylbutanoyl p acyl kinase
   2 methylbutanoyl p + ADP → 2 methyl butanoic acid + ATP  (cytosol)
   Genes: k141_178_10

28. Isovaleryl coa phosphotransacetylation
   Isovaleryl-CoA + Phosphate → CoA + Isovaleryl phosphate  (cytosol)
   Genes: k141_178_9

29. Isovaleryl p acyl kinase
   ADP + Isovaleryl phosphate → 3 methylbutanoic acid + ATP  (cytosol)
   Genes: k141_178_10

30. Isobutyryl phosphotransacetylase
   Isobutyryl-CoA + Phosphate → CoA + Isobutyryl phosphate  (cytosol)
   Genes: k141_178_9

31. Isobutyryl p acyl kinase
   ADP + Isobutyryl phosphate → 2 methylpropanoic acid + ATP  (cytosol)
   Genes: k141_178_10

32. 2 methylpropanoic acid transport H symport
   2 methylpropanoic acid [cytosol] + H+ [cytosol] ⇌ 2 methylpropanoic acid [extracellular space] + H+ [extracellular space]

33. Phospho-threonine phosphatase
   H2O + L-Threonine O-3-phosphate ⇌ Phosphate + L-Threonine  (cytosol)
   Genes: k141_241_25

34. PUTA3, EC 1.2.1.88, 1.5.1.12
   L-Glutamate 5-semialdehyde + H2O + NAD+ → L-Glutamate + 2 H+ + NADH  (cytosol)
   Genes: k141_444_12

35. Shikimate kinase
   ATP + Shikimate → ADP + Shikimate 5-phosphate + H+  (cytosol)
   Genes: k141_90_9

36. 3-phosphoshikimate 1-carboxyvinyltransferase
   Phosphoenolpyruvate + Shikimate 5-phosphate ⇌ 5-O-(1-Carboxyvinyl)-3-phosphoshikimate + Phosphate  (cytosol)
   Genes: k141_565_23

37. Chorismate synthase
   5-O-(1-Carboxyvinyl)-3-phosphoshikimate → Chorismate + Phosphate  (cytosol)
   Genes: k141_445_49

38. Phosphoserine:homoserine phosphotransferase
   L-Homoserine + O-Phospho-L-serine → O-Phospho-L-homoserine + L-Serine  (cytosol)

39. Phenylpyruvate oxidation chemical
   O2 + Phenylpyruvate → Benzaldehyde + H+ + Oxalate  (cytosol)

Genes: k141_419_18, k141_275_9, k141_178_10, k141_185_12, k141_183_4, k141_275_6, k141_303_16, k141_161_8, k141_161_9, k141_445_49, k141_400_9, k141_400_10, k141_335_18, k141_240_1, k141_185_10, k141_445_20, k141_169_1, k141_385_3, k141_163_28, k141_275_8, k141_385_5, k141_444_12, k141_565_23, k141_178_9, k141_241_25, k141_90_9